AGORA2 Escherichia coli O157 H str H 2687: Ascorbate and aldarate metabolism
Organism: Escherichia coli O157 H str H 2687
6 reactions and 4 genes.

1. L-ascorbate 6-phosphate lactonase, EC 3.1.1.-
   L-ascorbate-6-phosphate + H2O -> 3-keto-L-gulonate-6-phosphate + H+  (cytosol)
   Genes: ECO2687_RS08510
   MetaNetX MNXR68413

2. galactarate dehydratase, EC 4.2.1.42
   D-Galactarate -> 5-Dehydro-4-deoxy-D-glucarate + H2O  (cytosol)
   Genes: ECO2687_RS14290
   MetaNetX MNXR2498

3. 5-dehydro-4-deoxyglucarate aldolase, EC 4.1.2.20
   5-Dehydro-4-deoxy-D-glucarate -> 2-Hydroxy-3-oxopropanoate + Pyruvate  (cytosol)
   Genes: ECO2687_RS14300
   MetaNetX MNXR2674

4. 2-dehydro-3-deoxyglucarate aldolase (EC 4.1.2.20)
   2-Hydroxy-3-oxopropanoate + Pyruvate <-> 2-Dehydro-3-deoxy-D-glucarate  (cytosol)
   Genes: ECO2687_RS14300
   MetaNetX MNXR6097

5. glucarate dehydratase, EC 4.2.1.40
   D-glucarate(2-) -> 5-Dehydro-4-deoxy-D-glucarate + H2O  (cytosol)
   Genes: ECO2687_RS15945
   MetaNetX MNXR2675

6. D-glucarate hydro-lyase, EC 4.2.1.40
   D-glucarate(2-) -> 2-Dehydro-3-deoxy-D-glucarate + H2O  (cytosol)
   Genes: ECO2687_RS15945
   MetaNetX MNXR17798

Genes: ECO2687_RS14300, ECO2687_RS08510, ECO2687_RS14290, ECO2687_RS15945